Aliivibrio_sp_A20_bc64_testmultiplegenomes (TheMEMOLab/SalmonMicrobialGenomeAtlas_SMGA): Transport, extracellular (part 2 of 2)
Organism: an organism or community that the file does not name
124 reactions and 200 genes.

- D-Mannose 6-phosphate [extracellular space] + 2 phosphate [cytosol] → D-Mannose 6-phosphate [cytosol] + 2 phosphate [extracellular space]. Mannose-6-phosphate transport via phosphate antiport, encoded by Aliivibrio_sp._A20_bc64__testmultiplegenomes.RAST.CDS.4164.
- ATP [cytosol] + H2O [cytosol] + mannotriose (beta-1,4) [extracellular space] → ADP [cytosol] + H+ [cytosol] + mannotriose (beta-1,4) [cytosol] + phosphate [cytosol]. mannotriose transport via ABC transporter, no gene assigned.
- D-Mannose [extracellular space] + Phosphoenolpyruvate [cytosol] → D-Mannose 6-phosphate [cytosol] + Pyruvate [cytosol]. D-mannose transport via PEP:Pyr PTS, encoded by (Aliivibrio_sp._A20_bc64__testmultiplegenomes.RAST.CDS.1391 or Aliivibrio_sp._A20_bc64__testmultiplegenomes.RAST.CDS.2742) or Aliivibrio_sp._A20_bc64__testmultiplegenomes.RAST.CDS.3236 or Aliivibrio_sp._A20_bc64__testmultiplegenomes.RAST.CDS.3236 or Aliivibrio_sp._A20_bc64__testmultiplegenomes.RAST.CDS.3236.
- H+ [extracellular space] + Melibiose [extracellular space] ⇌ H+ [cytosol] + Melibiose [cytosol]. Melibiose transport in via symport, reversible, encoded by Aliivibrio_sp._A20_bc64__testmultiplegenomes.RAST.CDS.1824.
- ATP [cytosol] + H2O [cytosol] + D-Methionine [extracellular space] → ADP [cytosol] + H+ [cytosol] + D-Methionine [cytosol] + phosphate [cytosol]. D-methionine transport via ABC system, encoded by Aliivibrio_sp._A20_bc64__testmultiplegenomes.RAST.CDS.45 and Aliivibrio_sp._A20_bc64__testmultiplegenomes.RAST.CDS.44.
- ATP [cytosol] + H2O [cytosol] + L-Methionine Sulfoxide [extracellular space] → ADP [cytosol] + H+ [cytosol] + L-Methionine Sulfoxide [cytosol] + phosphate [cytosol]. L-methionine S-oxide transport via ABC system, encoded by Aliivibrio_sp._A20_bc64__testmultiplegenomes.RAST.CDS.44 and Aliivibrio_sp._A20_bc64__testmultiplegenomes.RAST.CDS.45.
- ATP [cytosol] + H2O [cytosol] + L-methionine-R-sulfoxide [extracellular space] → ADP [cytosol] + H+ [cytosol] + L-methionine-R-sulfoxide [cytosol] + phosphate [cytosol]. L-methionine R-oxide transport via ABC system, encoded by Aliivibrio_sp._A20_bc64__testmultiplegenomes.RAST.CDS.45 and Aliivibrio_sp._A20_bc64__testmultiplegenomes.RAST.CDS.44.
- ATP [cytosol] + H2O [cytosol] + L-methionine [extracellular space] → ADP [cytosol] + H+ [cytosol] + L-methionine [cytosol] + phosphate [cytosol]. L-methionine transport via ABC system, encoded by (Aliivibrio_sp._A20_bc64__testmultiplegenomes.RAST.CDS.45 and Aliivibrio_sp._A20_bc64__testmultiplegenomes.RAST.CDS.44) or Aliivibrio_sp._A20_bc64__testmultiplegenomes.RAST.CDS.43.
- ATP [cytosol] + H2O [cytosol] + magnesium [extracellular space] → ADP [cytosol] + H+ [cytosol] + magnesium [cytosol] + phosphate [cytosol]. magnesium transport via ABC system (EC 3.6.3.2), no gene assigned.
- D-Mannitol [extracellular space] + Phosphoenolpyruvate [cytosol] → D-Mannitol 1-phosphate [cytosol] + Pyruvate [cytosol]. mannitol transport via PEP:Pyr PTS, encoded by (Aliivibrio_sp._A20_bc64__testmultiplegenomes.RAST.CDS.2742 or Aliivibrio_sp._A20_bc64__testmultiplegenomes.RAST.CDS.1391) or Aliivibrio_sp._A20_bc64__testmultiplegenomes.RAST.CDS.4143 or (Aliivibrio_sp._A20_bc64__testmultiplegenomes.RAST.CDS.938 or Aliivibrio_sp._A20_bc64__testmultiplegenomes.RAST.CDS.4142) or (Aliivibrio_sp._A20_bc64__testmultiplegenomes.RAST.CDS.4142 or Aliivibrio_sp._A20_bc64__testmultiplegenomes.RAST.CDS.938) or Aliivibrio_sp._A20_bc64__testmultiplegenomes.RAST.CDS.938.
- H+ [extracellular space] + Mn2+ [extracellular space] → H+ [cytosol] + Mn2+ [cytosol]. manganese transport in via proton symport, no gene assigned.
- H+ [cytosol] + Nicotinate [cytosol] ⇌ H+ [extracellular space] + Nicotinate [extracellular space]. Nicotinic acid transport by proton symport reversible, no gene assigned.
- H+ [extracellular space] + Sodium [cytosol] ⇌ H+ [cytosol] + Sodium [extracellular space]. Sodium Proton Antiporter (H:Na Is 1:1), encoded by Aliivibrio_sp._A20_bc64__testmultiplegenomes.RAST.CDS.1940 or Aliivibrio_sp._A20_bc64__testmultiplegenomes.RAST.CDS.1367 or Aliivibrio_sp._A20_bc64__testmultiplegenomes.RAST.CDS.689 or (Aliivibrio_sp._A20_bc64__testmultiplegenomes.RAST.CDS.2102 and Aliivibrio_sp._A20_bc64__testmultiplegenomes.RAST.CDS.3228) or Aliivibrio_sp._A20_bc64__testmultiplegenomes.RAST.CDS.3228 or Aliivibrio_sp._A20_bc64__testmultiplegenomes.RAST.CDS.929 or (Aliivibrio_sp._A20_bc64__testmultiplegenomes.RAST.CDS.2528 or Aliivibrio_sp._A20_bc64__testmultiplegenomes.RAST.CDS.3723) or Aliivibrio_sp._A20_bc64__testmultiplegenomes.RAST.CDS.1468 or Aliivibrio_sp._A20_bc64__testmultiplegenomes.RAST.CDS.1466 or Aliivibrio_sp._A20_bc64__testmultiplegenomes.RAST.CDS.1469 or Aliivibrio_sp._A20_bc64__testmultiplegenomes.RAST.CDS.1467 or Aliivibrio_sp._A20_bc64__testmultiplegenomes.RAST.CDS.2860 or Aliivibrio_sp._A20_bc64__testmultiplegenomes.RAST.CDS.352 or Aliivibrio_sp._A20_bc64__testmultiplegenomes.RAST.CDS.3883.
- Ammonium [extracellular space] ⇌ Ammonium [cytosol]. Transport of Ammonium ion, no gene assigned.
- H+ + NADH + 2 Nitric oxide ⇌ H2O + Nitrous oxide + NAD+ in the cytosol. NADH:flavorubredoxin oxidoreductase, reversible, encoded by Aliivibrio_sp._A20_bc64__testmultiplegenomes.RAST.CDS.1519 or Aliivibrio_sp._A20_bc64__testmultiplegenomes.RAST.CDS.1520.
- ATP [cytosol] + H2O [cytosol] + nickel [extracellular space] → ADP [cytosol] + H+ [cytosol] + nickel [cytosol] + phosphate [cytosol]. nickel transport via ABC system (EC 3.6.3.24), encoded by (Aliivibrio_sp._A20_bc64__testmultiplegenomes.RAST.CDS.27 or Aliivibrio_sp._A20_bc64__testmultiplegenomes.RAST.CDS.28) or (Aliivibrio_sp._A20_bc64__testmultiplegenomes.RAST.CDS.2874 or Aliivibrio_sp._A20_bc64__testmultiplegenomes.RAST.CDS.30) or Aliivibrio_sp._A20_bc64__testmultiplegenomes.RAST.CDS.51 or Aliivibrio_sp._A20_bc64__testmultiplegenomes.RAST.CDS.52 or Aliivibrio_sp._A20_bc64__testmultiplegenomes.RAST.CDS.54 or Aliivibrio_sp._A20_bc64__testmultiplegenomes.RAST.CDS.53 or (Aliivibrio_sp._A20_bc64__testmultiplegenomes.RAST.CDS.774 or Aliivibrio_sp._A20_bc64__testmultiplegenomes.RAST.CDS.775 or Aliivibrio_sp._A20_bc64__testmultiplegenomes.RAST.CDS.2873 or Aliivibrio_sp._A20_bc64__testmultiplegenomes.RAST.CDS.31) or Aliivibrio_sp._A20_bc64__testmultiplegenomes.RAST.CDS.50.
- NMN [extracellular space] → NMN [cytosol]. NMN permease, encoded by Aliivibrio_sp._A20_bc64__testmultiplegenomes.RAST.CDS.2146.
- O2 [extracellular space] → O2 [cytosol]. O2 transport in via diffusion, no gene assigned.
- H+ [extracellular space] + octadecanoate (n-C18:0) [extracellular space] → H+ [cytosol] + octadecanoate (n-C18:0) [cytosol]. Octadecanoate transport via proton symport, encoded by Aliivibrio_sp._A20_bc64__testmultiplegenomes.RAST.CDS.1486 or Aliivibrio_sp._A20_bc64__testmultiplegenomes.RAST.CDS.1485 or Aliivibrio_sp._A20_bc64__testmultiplegenomes.RAST.CDS.3172.
- ATP [cytosol] + H2O [cytosol] + Lead [cytosol] → ADP [cytosol] + H+ [cytosol] + Lead [extracellular space] + phosphate [cytosol]. Lead (Pb+2) ABC transporter, encoded by Aliivibrio_sp._A20_bc64__testmultiplegenomes.RAST.CDS.2640 or Aliivibrio_sp._A20_bc64__testmultiplegenomes.RAST.CDS.1787.
- H+ [extracellular space] + L-phenylalanine [extracellular space] ⇌ H+ [cytosol] + L-phenylalanine [cytosol]. L-phenylalanine reversible transport via proton symport, no gene assigned.
- ATP [cytosol] + H2O [cytosol] + phosphate [extracellular space] → ADP [cytosol] + H+ [cytosol] + 2 phosphate [cytosol]. phosphate transport via ABC system (EC 3.6.3.27), encoded by (Aliivibrio_sp._A20_bc64__testmultiplegenomes.RAST.CDS.3604 or Aliivibrio_sp._A20_bc64__testmultiplegenomes.RAST.CDS.1299 or Aliivibrio_sp._A20_bc64__testmultiplegenomes.RAST.CDS.1695) or (Aliivibrio_sp._A20_bc64__testmultiplegenomes.RAST.CDS.1300 or Aliivibrio_sp._A20_bc64__testmultiplegenomes.RAST.CDS.1694) or (Aliivibrio_sp._A20_bc64__testmultiplegenomes.RAST.CDS.1692 or Aliivibrio_sp._A20_bc64__testmultiplegenomes.RAST.CDS.1302) or Aliivibrio_sp._A20_bc64__testmultiplegenomes.RAST.CDS.3216 or (Aliivibrio_sp._A20_bc64__testmultiplegenomes.RAST.CDS.1693 or Aliivibrio_sp._A20_bc64__testmultiplegenomes.RAST.CDS.1301).
- H+ [extracellular space] + phosphate [extracellular space] → H+ [cytosol] + phosphate [cytosol]. PIt6b irreversible, encoded by Aliivibrio_sp._A20_bc64__testmultiplegenomes.RAST.CDS.1060.
- 3 Sodium [extracellular space] + phosphate [extracellular space] → 3 Sodium [cytosol] + phosphate [cytosol]. PIt7ir, encoded by Aliivibrio_sp._A20_bc64__testmultiplegenomes.RAST.CDS.273.
- H+ [extracellular space] + (R)-Pantothenate [extracellular space] ⇌ H+ [cytosol] + (R)-Pantothenate [cytosol]. Pantothenate reversible transport via proton symport, no gene assigned.
- H+ [cytosol] + Diphosphate [cytosol] → H+ [extracellular space] + Diphosphate [extracellular space]. Diphosphate export via proton symport, encoded by Aliivibrio_sp._A20_bc64__testmultiplegenomes.RAST.CDS.1060.
- H+ [extracellular space] + Phenylpropanoate [extracellular space] ⇌ H+ [cytosol] + Phenylpropanoate [cytosol]. 3-phenylpropionate transport via proton symport, reversible, encoded by Aliivibrio_sp._A20_bc64__testmultiplegenomes.RAST.CDS.922.
- ATP [cytosol] + H2O [cytosol] + L-proline [extracellular space] → ADP [cytosol] + H+ [cytosol] + phosphate [cytosol] + L-proline [cytosol]. L-proline transport via ABC system, encoded by Aliivibrio_sp._A20_bc64__testmultiplegenomes.RAST.CDS.4083 or Aliivibrio_sp._A20_bc64__testmultiplegenomes.RAST.CDS.4084 or (Aliivibrio_sp._A20_bc64__testmultiplegenomes.RAST.CDS.4085 or Aliivibrio_sp._A20_bc64__testmultiplegenomes.RAST.CDS.2891).
- Sodium [extracellular space] + L-proline [extracellular space] → Sodium [cytosol] + L-proline [cytosol]. Na+/Proline-L Symporter, encoded by Aliivibrio_sp._A20_bc64__testmultiplegenomes.RAST.CDS.3859.
- ATP [cytosol] + H2O [cytosol] + Putrescine [extracellular space] → ADP [cytosol] + H+ [cytosol] + phosphate [cytosol] + Putrescine [cytosol]. Putrescine-ABC transport (EC 3.6.3.31), encoded by Aliivibrio_sp._A20_bc64__testmultiplegenomes.RAST.CDS.2045 or (Aliivibrio_sp._A20_bc64__testmultiplegenomes.RAST.CDS.2043 or Aliivibrio_sp._A20_bc64__testmultiplegenomes.RAST.CDS.2044) or (Aliivibrio_sp._A20_bc64__testmultiplegenomes.RAST.CDS.2832 or Aliivibrio_sp._A20_bc64__testmultiplegenomes.RAST.CDS.2047) or Aliivibrio_sp._A20_bc64__testmultiplegenomes.RAST.CDS.2046.
- H+ [extracellular space] + Putrescine [extracellular space] → H+ [cytosol] + Putrescine [cytosol]. putrescine transport in via proton symport, encoded by Aliivibrio_sp._A20_bc64__testmultiplegenomes.RAST.CDS.2975.
- H+ [extracellular space] + Riboflavin [extracellular space] ⇌ H+ [cytosol] + Riboflavin [cytosol]. riboflavin transport in via proton symport reversible, no gene assigned.
- ATP [cytosol] + H2O [cytosol] + D-ribose [extracellular space] → ADP [cytosol] + H+ [cytosol] + phosphate [cytosol] + D-ribose [cytosol]. D-ribose transport via ABC system (EC 3.6.3.17), encoded by Aliivibrio_sp._A20_bc64__testmultiplegenomes.RAST.CDS.1889 or Aliivibrio_sp._A20_bc64__testmultiplegenomes.RAST.CDS.1888 or Aliivibrio_sp._A20_bc64__testmultiplegenomes.RAST.CDS.1891 or Aliivibrio_sp._A20_bc64__testmultiplegenomes.RAST.CDS.1890.
- Phosphoenolpyruvate [cytosol] + Salicin [extracellular space] → Pyruvate [cytosol] + Salicin 6-phosphate [cytosol]. salicin transport via PEP:Pyr PTS, encoded by Aliivibrio_sp._A20_bc64__testmultiplegenomes.RAST.CDS.1391 or Aliivibrio_sp._A20_bc64__testmultiplegenomes.RAST.CDS.2742.
- Phosphoenolpyruvate [cytosol] + D-glucitol [extracellular space] → Pyruvate [cytosol] + D-Sorbitol 6-phosphate [cytosol]. D sorbitol transport via PEPPyr PTS, encoded by Aliivibrio_sp._A20_bc64__testmultiplegenomes.RAST.CDS.2742 or Aliivibrio_sp._A20_bc64__testmultiplegenomes.RAST.CDS.1391.
- H+ [extracellular space] + L-serine [extracellular space] ⇌ H+ [cytosol] + L-serine [cytosol]. L-serine reversible transport via proton symport, encoded by Aliivibrio_sp._A20_bc64__testmultiplegenomes.RAST.CDS.2230.
- ATP [cytosol] + H2O [cytosol] + Siroheme [extracellular space] → ADP [cytosol] + H+ [cytosol] + phosphate [cytosol] + Siroheme [cytosol]. Siroheme transport via ABC system, no gene assigned.
- H+ [extracellular space] + sulfate [extracellular space] ⇌ H+ [cytosol] + sulfate [cytosol]. sulfate transport in via proton symport, encoded by Aliivibrio_sp._A20_bc64__testmultiplegenomes.RAST.CDS.2863 or Aliivibrio_sp._A20_bc64__testmultiplegenomes.RAST.CDS.2889 or Aliivibrio_sp._A20_bc64__testmultiplegenomes.RAST.CDS.1553.
- ATP [cytosol] + H2O [cytosol] + Spermidine [extracellular space] → ADP [cytosol] + H+ [cytosol] + phosphate [cytosol] + Spermidine [cytosol]. spermidine transport via ABC system (EC 3.6.3.31), encoded by Aliivibrio_sp._A20_bc64__testmultiplegenomes.RAST.CDS.2045 or (Aliivibrio_sp._A20_bc64__testmultiplegenomes.RAST.CDS.2043 or Aliivibrio_sp._A20_bc64__testmultiplegenomes.RAST.CDS.2044) or (Aliivibrio_sp._A20_bc64__testmultiplegenomes.RAST.CDS.2047 or Aliivibrio_sp._A20_bc64__testmultiplegenomes.RAST.CDS.2832) or Aliivibrio_sp._A20_bc64__testmultiplegenomes.RAST.CDS.2046.
- 3 H+ [extracellular space] + Succinate [extracellular space] → 3 H+ [cytosol] + Succinate [cytosol]. Succintate transport via proton symport (3 H), encoded by (Aliivibrio_sp._A20_bc64__testmultiplegenomes.RAST.CDS.1260 or Aliivibrio_sp._A20_bc64__testmultiplegenomes.RAST.CDS.146) or Aliivibrio_sp._A20_bc64__testmultiplegenomes.RAST.CDS.942.
- H+ [extracellular space] + Succinate [extracellular space] ⇌ H+ [cytosol] + Succinate [cytosol]. succinate transport via proton symport, no gene assigned.
- Phosphoenolpyruvate [cytosol] + Sucrose [extracellular space] → Pyruvate [cytosol] + Sucrose 6-phosphate [cytosol]. sucrose transport via PEP:Pyr PTS, encoded by Aliivibrio_sp._A20_bc64__testmultiplegenomes.RAST.CDS.2742 or Aliivibrio_sp._A20_bc64__testmultiplegenomes.RAST.CDS.1391.
- ATP [cytosol] + H2O [cytosol] + sulfate [extracellular space] → ADP [cytosol] + H+ [cytosol] + phosphate [cytosol] + sulfate [cytosol]. sulfate transport via ABC system (EC 3.6.3.25), encoded by Aliivibrio_sp._A20_bc64__testmultiplegenomes.RAST.CDS.1394.
- ATP [cytosol] + H2O [cytosol] + Thiamin [extracellular space] → ADP [cytosol] + H+ [cytosol] + phosphate [cytosol] + Thiamin [cytosol]. thiamine transport via ABC system, encoded by Aliivibrio_sp._A20_bc64__testmultiplegenomes.RAST.CDS.469 and Aliivibrio_sp._A20_bc64__testmultiplegenomes.RAST.CDS.472 and (Aliivibrio_sp._A20_bc64__testmultiplegenomes.RAST.CDS.471 or Aliivibrio_sp._A20_bc64__testmultiplegenomes.RAST.CDS.470).
- Phosphoenolpyruvate [cytosol] + Trehalose [extracellular space] → Pyruvate [cytosol] + alpha,alpha-Trehalose 6-phosphate [cytosol]. trehalose transport via PEP:Pyr PTS (EC 2.7.1.69), encoded by Aliivibrio_sp._A20_bc64__testmultiplegenomes.RAST.CDS.3567 or Aliivibrio_sp._A20_bc64__testmultiplegenomes.RAST.CDS.3567 or (Aliivibrio_sp._A20_bc64__testmultiplegenomes.RAST.CDS.1391 or Aliivibrio_sp._A20_bc64__testmultiplegenomes.RAST.CDS.2742).
- H+ [extracellular space] + L-tryptophan [extracellular space] ⇌ H+ [cytosol] + L-tryptophan [cytosol]. L-tryptophan reversible transport via proton symport, no gene assigned.
- H+ [extracellular space] + tetradecanoate (n-C14:0) [extracellular space] → H+ [cytosol] + tetradecanoate (n-C14:0) [cytosol]. Tetradecanoate transport via proton symport, encoded by Aliivibrio_sp._A20_bc64__testmultiplegenomes.RAST.CDS.1485 or Aliivibrio_sp._A20_bc64__testmultiplegenomes.RAST.CDS.3172 or Aliivibrio_sp._A20_bc64__testmultiplegenomes.RAST.CDS.1486.
- H+ [extracellular space] + L-tyrosine [extracellular space] ⇌ H+ [cytosol] + L-tyrosine [cytosol]. L-tyrosine reversible transport via proton symport, encoded by Aliivibrio_sp._A20_bc64__testmultiplegenomes.RAST.CDS.2235 or Aliivibrio_sp._A20_bc64__testmultiplegenomes.RAST.CDS.2210 or Aliivibrio_sp._A20_bc64__testmultiplegenomes.RAST.CDS.2236.
- H+ [extracellular space] + uracil [extracellular space] → H+ [cytosol] + uracil [cytosol]. uracil transport in via proton symport, encoded by Aliivibrio_sp._A20_bc64__testmultiplegenomes.RAST.CDS.1360 or Aliivibrio_sp._A20_bc64__testmultiplegenomes.RAST.CDS.1360.
- H+ [extracellular space] + L-valine [extracellular space] ⇌ H+ [cytosol] + L-valine [cytosol]. L-valine reversible transport via proton symport, no gene assigned.
- H+ [extracellular space] + Xanthine [extracellular space] → H+ [cytosol] + Xanthine [cytosol]. xanthine transport in via proton symport, encoded by Aliivibrio_sp._A20_bc64__testmultiplegenomes.RAST.CDS.615 or Aliivibrio_sp._A20_bc64__testmultiplegenomes.RAST.CDS.615.
- ATP [cytosol] + H2O [cytosol] + Zinc [extracellular space] → ADP [cytosol] + H+ [cytosol] + phosphate [cytosol] + Zinc [cytosol]. zinc transport via ABC system (EC 3.6.3.5), encoded by Aliivibrio_sp._A20_bc64__testmultiplegenomes.RAST.CDS.2592 or Aliivibrio_sp._A20_bc64__testmultiplegenomes.RAST.CDS.2594 or Aliivibrio_sp._A20_bc64__testmultiplegenomes.RAST.CDS.2593.
- L-glutamate [extracellular space] + Sodium [extracellular space] → L-glutamate [cytosol] + Sodium [cytosol]. Major Facilitator (Mfs) Tcdb:2.A.18.6.3, encoded by Aliivibrio_sp._A20_bc64__testmultiplegenomes.RAST.CDS.88 or (Aliivibrio_sp._A20_bc64__testmultiplegenomes.RAST.CDS.2777 or Aliivibrio_sp._A20_bc64__testmultiplegenomes.RAST.CDS.2246 or Aliivibrio_sp._A20_bc64__testmultiplegenomes.RAST.CDS.3613 or Aliivibrio_sp._A20_bc64__testmultiplegenomes.RAST.CDS.2381 or Aliivibrio_sp._A20_bc64__testmultiplegenomes.RAST.CDS.3555).
- 1,5-Diaminopentane [cytosol] + H+ [extracellular space] + L-lysine [extracellular space] ⇌ 1,5-Diaminopentane [extracellular space] + H+ [cytosol] + L-lysine [cytosol]. Lysine/Cadaverine antiporter, encoded by Aliivibrio_sp._A20_bc64__testmultiplegenomes.RAST.CDS.1268.
- H+ [extracellular space] + L-lysine [cytosol] ⇌ H+ [cytosol] + L-lysine [extracellular space]. L-lysine transport out via proton antiport reversible, encoded by Aliivibrio_sp._A20_bc64__testmultiplegenomes.RAST.CDS.3805 or Aliivibrio_sp._A20_bc64__testmultiplegenomes.RAST.CDS.3982 or Aliivibrio_sp._A20_bc64__testmultiplegenomes.RAST.CDS.2328 or Aliivibrio_sp._A20_bc64__testmultiplegenomes.RAST.CDS.1876 or Aliivibrio_sp._A20_bc64__testmultiplegenomes.RAST.CDS.3332 or Aliivibrio_sp._A20_bc64__testmultiplegenomes.RAST.CDS.2823.
- ATP [cytosol] + H2O [cytosol] + L-lysine [extracellular space] → ADP [cytosol] + H+ [cytosol] + L-lysine [cytosol] + phosphate [cytosol]. L-lysine transport via ABC system (EC 3.6.3.21), encoded by Aliivibrio_sp._A20_bc64__testmultiplegenomes.RAST.CDS.1721 or Aliivibrio_sp._A20_bc64__testmultiplegenomes.RAST.CDS.1723.
- ATP [cytosol] + Cu2+ [extracellular space] + H2O [cytosol] → ADP [cytosol] + Cu2+ [cytosol] + H+ [cytosol] + phosphate [cytosol]. Copper transport via ABC system (EC 3.6.3.4), encoded by Aliivibrio_sp._A20_bc64__testmultiplegenomes.RAST.CDS.1787 or Aliivibrio_sp._A20_bc64__testmultiplegenomes.RAST.CDS.2640 or Aliivibrio_sp._A20_bc64__testmultiplegenomes.RAST.CDS.2056.
- ATP [cytosol] + Cu2+ [cytosol] + H2O [cytosol] → ADP [cytosol] + Cu2+ [extracellular space] + H+ [cytosol] + phosphate [cytosol]. Copper export via ATPase (EC 3.6.3, 3.6.3.4), encoded by Aliivibrio_sp._A20_bc64__testmultiplegenomes.RAST.CDS.1787 or Aliivibrio_sp._A20_bc64__testmultiplegenomes.RAST.CDS.2056 or Aliivibrio_sp._A20_bc64__testmultiplegenomes.RAST.CDS.2640.
- Formate [extracellular space] + H+ [extracellular space] ⇌ Formate [cytosol] + H+ [cytosol]. formate transport in via proton symport, encoded by Aliivibrio_sp._A20_bc64__testmultiplegenomes.RAST.CDS.1719.
- Formate [cytosol] + oxalate(2-) [extracellular space] ⇌ Formate [extracellular space] + oxalate(2-) [cytosol]. OxalateFormate antiporter, encoded by Aliivibrio_sp._A20_bc64__testmultiplegenomes.RAST.CDS.3640.
- potassium [extracellular space] ⇌ potassium [cytosol]. potassium transport via uniport reversible (facilitated diffusion), no gene assigned.
- H+ [extracellular space] + potassium [cytosol] → H+ [cytosol] + potassium [extracellular space]. potassium proton antiporter irreversible, encoded by Aliivibrio_sp._A20_bc64__testmultiplegenomes.RAST.CDS.517.
- H+ [extracellular space] + potassium [extracellular space] → H+ [cytosol] + potassium [cytosol]. potassium irreversible transport  via proton symport, encoded by Aliivibrio_sp._A20_bc64__testmultiplegenomes.RAST.CDS.750 or (Aliivibrio_sp._A20_bc64__testmultiplegenomes.RAST.CDS.749 or Aliivibrio_sp._A20_bc64__testmultiplegenomes.RAST.CDS.694).